SRR9206510.asm1 (Gibbons-Lab/2021_microbiome_course_data): NAD Metabolism
Organism: an organism or community that the file does not name
5 reactions and 3 genes.
The model file names no subsystems; reactions are grouped by the subsystem or pathway that their identifiers have in BiGG, VMH, KEGG or MetaCyc, so a group may be only a fragment of its pathway.

1. Nicotinate-mononucleotide adenylyltransferase, EC 6.3.5.1
   ATP + Deamino-NAD+ + L-Glutamine + H2O => AMP + L-Glutamate + H+ + Nicotinamide adenine dinucleotide + Diphosphate  (cytosol)
   Genes: k141_26_1
   Rhea 24384, 24385; KEGG R00257; MetaNetX MNXR97678

2. Nicotinamide ribonucleotide phosphohydrolase, EC 3.1.3.-, 3.1.3.5
   H2O + NMN => Phosphate + N Ribosylnicotinamide  (cytosol)
   Genes: k141_55_14
   Rhea 30815, 30816; KEGG R02323; MetaNetX MNXR101970

3. Purine nucleoside phosphorylase, EC 2.4.2.1
   Phosphate + N Ribosylnicotinamide <=> H+ + Nicotinamide + Alpha-D-Ribose 1-phosphate  (cytosol)
   Genes: k141_51_18
   KEGG R02294; MetaNetX MNXR103048

4. Nucleotide phosphatase, EC 2.4.2.1
   H+ + Nicotinate + Alpha-D-Ribose 1-phosphate => Nicotinate D-ribonucleoside + Phosphate  (cytosol)
   Genes: k141_51_18
   KEGG R02295; MetaNetX MNXR102011

5. 5'-nucleotidase, EC 3.1.3.-, 3.1.3.5
   H2O + Nicotinate D-ribonucleotide => Nicotinate D-ribonucleoside + Phosphate  (cytosol)
   Genes: k141_55_14
   Rhea 30935, 30936; KEGG R03346; MetaNetX MNXR102027